Vitamin B12 metabolism in Staphylococcus aureus subsp aureus 21345
Subsystem of AGORA2 Staphylococcus aureus subsp aureus 21345, a genome-scale metabolic model of Staphylococcus aureus subsp aureus 21345, version 2.01. It holds 11 reactions and 3 genes.

1. Cobinamide adenyltransferase (CBIAT), EC 2.5.1.17
   ATP + Cobinamide + H+ <-> Adenosyl cobinamide + triphosphate(5-)  (cytosol)
   MetaNetX MNXR81868

2. Adenosyl cobinamide kinase (ADOCBIK), EC 2.7.1.156
   Adenosyl cobinamide + ATP -> Adenosyl cobinamide phosphate + ADP + H+  (cytosol)
   MetaNetX MNXR81559

3. Adenosyl cobinamide phosphate guanyltransferase (ACBIPGT), EC 2.7.1.156
   Adenosyl cobinamide phosphate + GTP + H+ -> Adenosine-GDP-cobinamide + Diphosphate  (cytosol)
   MetaNetX MNXR356

4. Adenosylcobalamin 5-phosphate synthase (ADOCBLS), EC 3.1.3.73
   Adenosine-GDP-cobinamide + N1-(alpha-D-ribosyl)-5,6-dimethylbenzimidazole -> Adenosylcobalamin + GMP + H+  (cytosol)
   MetaNetX MNXR81563

5. cob(I)alamin adenosyltransferase (CBLAT), EC 2.5.1.17
   ATP + Cob(I)alamin + H+ <-> Adenosylcobalamin + triphosphate(5-)  (cytosol)
   MetaNetX MNXR81874

6. Oxygen Independent coproporphyrinogen-III oxidase (CPPPGO2), EC 1.3.99.22
   2 S-Adenosyl-L-methionine + Coproporphyrinogen III -> 2 CO2 + 2 5-Deoxyadenosine + 2 L-methionine + Protoporphyrinogen IX  (cytosol)
   MetaNetX MNXR1273

7. alpha-ribazole 5-phosphate phosphatase (RZ5PP), EC 3.1.3.-
   N1-(5-Phospho-alpha-D-ribosyl)-5,6-dimethylbenzimidazole + H2O -> phosphate + N1-(alpha-D-ribosyl)-5,6-dimethylbenzimidazole  (cytosol)
   MetaNetX MNXR4671

8. S adenosyl L methionine uroporphyrinogen III C methyltransferase (UPP3MT3)
   S-Adenosyl-L-methionine + Uroporphyrinogen III <-> S-Adenosyl-L-homocysteine + H+ + Precorrin 1  (cytosol)
   Genes: SA21345_RS15130
   MetaNetX MNXR5475

9. S adenosyl L methionine precorrin 1 C methyltransferase (P1CM)
   S-Adenosyl-L-methionine + Precorrin 1 <-> S-Adenosyl-L-homocysteine + dihydrosirohydrochlorin  (cytosol)
   Genes: SA21345_RS15130
   MetaNetX MNXR6043

10. sirohydrochlorin dehydrogenase (NAD) (SHCHD2), EC 1.3.1.76, 2.1.1.107
   dihydrosirohydrochlorin + NAD+ -> H+ + NADH + sirohydrochlorin  (cytosol)
   Genes: 904774.3.212_1.peg or 904774.3.2194_2.peg
   MetaNetX MNXR69898

11. sirohydrochlorin ferrochelatase (SHCHF), EC 2.1.1.107, 1.3.1.76, 4.99.1.4
   Fe2+ + sirohydrochlorin -> 3 H+ + Siroheme  (cytosol)
   MetaNetX MNXR69900

Genes: SA21345_RS15130, 904774.3.212_1.peg, 904774.3.2194_2.peg